Pathway: Acarbose and validamycin biosynthesis - Bacillus sp. PGP15
KEGG pathway bapp00525
Organism: Bacillus sp. PGP15 (Prokaryotes > Bacteria > Bacilli > Bacillus)
Genes are placed on KEGG's reference pathway by orthology. The organism may not use every step.
Only part of this genome's gene assignments is listed here.
Class: Metabolism > Biosynthesis of other secondary metabolites

## Reactions
* dTDP-glucose => dTDP-4-oxo-6-deoxy-D-glucose. dTDP-glucose <=> dTDP-4-oxo-6-deoxy-D-glucose + H2O (R06513, EC 4.2.1.46). Catalysed by dTDP-glucose 4,6-dehydratase: rfbB (MU858_06165).
